One subsystem of AGORA2 Escherichia coli KTE29, a genome-scale metabolic model of Escherichia coli KTE29, version 2.01: 1156 reactions (part 2 of 5).

215. Desmethylalfentanil (AM14) diffusion extracellular to periplasm
   Desmethylalfentanil (AM14) [extracellular space] ⇌ Desmethylalfentanil (AM14) [periplasm]

216. beta-glucuronidase reaction product export AM1c (cyclosporine), periplasmatic
   AM1c (cyclosporine) [cytosol] → AM1c (cyclosporine) [periplasm]

217. AM1c (cyclosporine) diffusion extracellular to periplasm
   AM1c (cyclosporine) [extracellular space] ⇌ AM1c (cyclosporine) [periplasm]

218. AM1c-glucuronide (cyclosporine) diffusion extracellular to periplasm
   AM1c-glucuronide (cyclosporine) [extracellular space] ⇌ AM1c-glucuronide (cyclosporine) [periplasm]

219. Glucuronate transport in via proton symport AM1c-glucuronide (cyclosporine), periplasmatic
   AM1c-glucuronide (cyclosporine) [periplasm] + H+ [periplasm] → AM1c-glucuronide (cyclosporine) [cytosol] + H+ [cytosol]

220. N-(4-Hydroxyphenyl)Propanamide Glucuronide (AM5 Glucuronide) diffusion extracellular to periplasm
   N-(4-Hydroxyphenyl)Propanamide Glucuronide (AM5 Glucuronide) [extracellular space] ⇌ N-(4-Hydroxyphenyl)Propanamide Glucuronide (AM5 Glucuronide) [periplasm]

221. Glucuronate transport in via proton symport N-(4-Hydroxyphenyl)Propanamide Glucuronide (AM5 Glucuronide), periplasmatic
   N-(4-Hydroxyphenyl)Propanamide Glucuronide (AM5 Glucuronide) [periplasm] + H+ [periplasm] → N-(4-Hydroxyphenyl)Propanamide Glucuronide (AM5 Glucuronide) [cytosol] + H+ [cytosol]

222. beta-glucuronidase reaction product export N-(4-Hydroxyphenyl)Propanamide (AM5), periplasmatic
   N-(4-Hydroxyphenyl)Propanamide (AM5) [cytosol] → N-(4-Hydroxyphenyl)Propanamide (AM5) [periplasm]

223. N-(4-Hydroxyphenyl)Propanamide (AM5) diffusion extracellular to periplasm
   N-(4-Hydroxyphenyl)Propanamide (AM5) [extracellular space] ⇌ N-(4-Hydroxyphenyl)Propanamide (AM5) [periplasm]

224. Desmethylnoralfentanil Glucuronide (AM6 Glucuronide) diffusion extracellular to periplasm
   Desmethylnoralfentanil Glucuronide (AM6 Glucuronide) [extracellular space] ⇌ Desmethylnoralfentanil Glucuronide (AM6 Glucuronide) [periplasm]

225. Glucuronate transport in via proton symport Desmethylnoralfentanil Glucuronide (AM6 Glucuronide), periplasmatic
   Desmethylnoralfentanil Glucuronide (AM6 Glucuronide) [periplasm] + H+ [periplasm] → Desmethylnoralfentanil Glucuronide (AM6 Glucuronide) [cytosol] + H+ [cytosol]

226. beta-glucuronidase reaction product export Desmethylnoralfentanil (AM6), periplasmatic
   Desmethylnoralfentanil (AM6) [cytosol] → Desmethylnoralfentanil (AM6) [periplasm]

227. Desmethylnoralfentanil (AM6) diffusion extracellular to periplasm
   Desmethylnoralfentanil (AM6) [extracellular space] ⇌ Desmethylnoralfentanil (AM6) [periplasm]

228. Carboxylamiodarone Glucuronide (M19) diffusion extracellular to periplasm
   Carboxylamiodarone Glucuronide (M19) [extracellular space] ⇌ Carboxylamiodarone Glucuronide (M19) [periplasm]

229. Glucuronate transport in via proton symport Carboxylamiodarone Glucuronide (M19), periplasmatic
   Carboxylamiodarone Glucuronide (M19) [periplasm] + H+ [periplasm] → Carboxylamiodarone Glucuronide (M19) [cytosol] + H+ [cytosol]

230. beta-glucuronidase reaction product export Carboxylamiodarone (M12), periplasmatic
   Carboxylamiodarone (M12) [cytosol] → Carboxylamiodarone (M12) [periplasm]

231. Carboxylamiodarone (M12) diffusion extracellular to periplasm
   Carboxylamiodarone (M12) [extracellular space] ⇌ Carboxylamiodarone (M12) [periplasm]

232. Amiodarone Glucuronide (M16) diffusion extracellular to periplasm
   Amiodarone Glucuronide (M16) [extracellular space] ⇌ Amiodarone Glucuronide (M16) [periplasm]

233. Glucuronate transport in via proton symport Amiodarone Glucuronide (M16), periplasmatic
   Amiodarone Glucuronide (M16) [periplasm] + H+ [periplasm] → Amiodarone Glucuronide (M16) [cytosol] + H+ [cytosol]

234. beta-glucuronidase reaction product export Amiodarone, periplasmatic
   Amiodarone [cytosol] → Amiodarone [periplasm]

235. Amiodarone diffusion extracellular to periplasm
   Amiodarone [extracellular space] ⇌ Amiodarone [periplasm]

236. Amantadine M6 Glucuronide diffusion extracellular to periplasm
   Amantadine M6 Glucuronide [extracellular space] ⇌ Amantadine M6 Glucuronide [periplasm]

237. Glucuronate transport in via proton symport Amantadine M6 Glucuronide, periplasmatic
   Amantadine M6 Glucuronide [periplasm] + H+ [periplasm] → Amantadine M6 Glucuronide [cytosol] + H+ [cytosol]

238. beta-glucuronidase reaction product export Oxidation Product Of M3 M6, periplasmatic
   Oxidation Product Of M3 M6 [cytosol] → Oxidation Product Of M3 M6 [periplasm]

239. Oxidation Product Of M3 M6 diffusion extracellular to periplasm
   Oxidation Product Of M3 M6 [extracellular space] ⇌ Oxidation Product Of M3 M6 [periplasm]

240. 4-Aminobenzoylglycine Glucuronide diffusion extracellular to periplasm
   4-Aminobenzoylglycine Glucuronide [extracellular space] ⇌ 4-Aminobenzoylglycine Glucuronide [periplasm]

241. Glucuronate transport in via proton symport 4-Aminobenzoylglycine Glucuronide, periplasmatic
   4-Aminobenzoylglycine Glucuronide [periplasm] + H+ [periplasm] → 4-Aminobenzoylglycine Glucuronide [cytosol] + H+ [cytosol]

242. beta-glucuronidase reaction product export 4-Aminobenzoylglycine, periplasmatic
   4-Aminobenzoylglycine [cytosol] → 4-Aminobenzoylglycine [periplasm]

243. 4-Aminobenzoylglycine diffusion extracellular to periplasm
   4-Aminobenzoylglycine [extracellular space] ⇌ 4-Aminobenzoylglycine [periplasm]

244. 7-Amino Nitrozepam diffusion extracellular to periplasm
   7-Amino Nitrozepam [extracellular space] ⇌ 7-Amino Nitrozepam [periplasm]

245. L-arabinose diffusion extracellular to periplasm
   L-arabinose [extracellular space] ⇌ L-arabinose [periplasm]

246. L-arabinose transport via ABC system, periplasmatic, EC 3.6.3.17
   L-arabinose [periplasm] + ATP [cytosol] + H2O [cytosol] → ADP [cytosol] + L-arabinose [cytosol] + H+ [cytosol] + phosphate [cytosol]

247. L-arabinose transport via proton symport, periplasmatic
   L-arabinose [periplasm] + H+ [periplasm] ⇌ L-arabinose [cytosol] + H+ [cytosol]

248. Arbutin diffusion extracellular to periplasm
   Arbutin [extracellular space] ⇌ Arbutin [periplasm]

249. arbutin transport via PEP:Pyr PTS, periplasmatic
   Arbutin [periplasm] + Phosphoenolpyruvate [cytosol] → Arbutin 6-phosphate [cytosol] + Pyruvate [cytosol]

250. L-arginine diffusion extracellular to periplasm
   L-arginine [extracellular space] ⇌ L-arginine [periplasm]

251. Y+Lat2 Utilized Transport, periplasmatic
   L-arginine [periplasm] + Ornithine [cytosol] ⇌ L-arginine [cytosol] + Ornithine [periplasm]

252. ornithine transport via ABC system, periplasmatic, EC 3.6.3.21
   ATP [cytosol] + H2O [cytosol] + Ornithine [periplasm] → ADP [cytosol] + H+ [cytosol] + Ornithine [cytosol] + phosphate [cytosol]

253. putrescine/ornithine antiporter, periplasmatic
   Ornithine [cytosol] + Putrescine [periplasm] ⇌ Ornithine [periplasm] + Putrescine [cytosol]

254. Ornithine diffusion extracellular to periplasm
   Ornithine [extracellular space] ⇌ Ornithine [periplasm]

255. putrescine excretion (cytosol to extracellular), periplasmatic
   Putrescine [cytosol] → Putrescine [periplasm]

256. Putrescine-ABC transport, periplasmatic, EC 3.6.3.31
   ATP [cytosol] + H2O [cytosol] + Putrescine [periplasm] → ADP [cytosol] + H+ [cytosol] + phosphate [cytosol] + Putrescine [cytosol]

257. putrescine transport in via proton symport, periplasmatic
   H+ [periplasm] + Putrescine [periplasm] → H+ [cytosol] + Putrescine [cytosol]

258. Putrescine diffusion extracellular to periplasm
   Putrescine [extracellular space] ⇌ Putrescine [periplasm]

259. L-asparagine diffusion extracellular to periplasm
   L-asparagine [extracellular space] ⇌ L-asparagine [periplasm]

260. L-asparagine reversible transport via proton symport, periplasmatic
   L-asparagine [periplasm] + H+ [periplasm] ⇌ L-asparagine [cytosol] + H+ [cytosol]

261. arsenite diffusion extracellular to periplasm
   arsenite [extracellular space] ⇌ arsenite [periplasm]

262. arsenite transport via diffusion, periplasmatic
   arsenite [periplasm] ⇌ arsenite [cytosol]

263. arsenate diffusion extracellular to periplasm
   arsenate [extracellular space] ⇌ arsenate [periplasm]

264. Arsenate transport via permease, periplasmatic
   arsenate [periplasm] ⇌ arsenate [cytosol]

265. L-aspartate diffusion extracellular to periplasm
   L-aspartate [extracellular space] ⇌ L-aspartate [periplasm]

266. L-aspartate transport via ABC system, periplasmatic, EC 3.6.3.21
   L-aspartate [periplasm] + ATP [cytosol] + H2O [cytosol] → ADP [cytosol] + L-aspartate [cytosol] + H+ [cytosol] + phosphate [cytosol]

267. Aspartate transport via proton symport (2 H) irreversible, periplasmatic
   L-aspartate [periplasm] + 2 H+ [periplasm] → L-aspartate [cytosol] + 2 H+ [cytosol]

268. L-asparate transport via proton symport (3 H), periplasmatic
   L-aspartate [periplasm] + 3 H+ [periplasm] → L-aspartate [cytosol] + 3 H+ [cytosol]

269. beta-glucuronidase reaction product export atorvastatin-acid, periplasmatic
   atorvastatin-acid [cytosol] → atorvastatin-acid [periplasm]

270. atorvastatin-acid diffusion extracellular to periplasm
   atorvastatin-acid [extracellular space] ⇌ atorvastatin-acid [periplasm]

271. atorvastatin-acyl-glucuronide / G2 diffusion extracellular to periplasm
   atorvastatin-acyl-glucuronide / G2 [extracellular space] ⇌ atorvastatin-acyl-glucuronide / G2 [periplasm]

272. Glucuronate transport in via proton symport atorvastatin-acyl-glucuronide / G2, periplasmatic
   atorvastatin-acyl-glucuronide / G2 [periplasm] + H+ [periplasm] → atorvastatin-acyl-glucuronide / G2 [cytosol] + H+ [cytosol]

273. atorvastatin-ether-glucuronide -G1 diffusion extracellular to periplasm
   atorvastatin-ether-glucuronide -G1 [extracellular space] ⇌ atorvastatin-ether-glucuronide -G1 [periplasm]

274. Glucuronate transport in via proton symport atorvastatin-ether-glucuronide -G1, periplasmatic
   atorvastatin-ether-glucuronide -G1 [periplasm] + H+ [periplasm] → atorvastatin-ether-glucuronide -G1 [cytosol] + H+ [cytosol]

275. atorvastatin-lactone-ether-glucuronide / G3 diffusion extracellular to periplasm
   atorvastatin-lactone-ether-glucuronide / G3 [extracellular space] ⇌ atorvastatin-lactone-ether-glucuronide / G3 [periplasm]

276. Glucuronate transport in via proton symport atorvastatin-lactone-ether-glucuronide / G3, periplasmatic
   atorvastatin-lactone-ether-glucuronide / G3 [periplasm] + H+ [periplasm] → atorvastatin-lactone-ether-glucuronide / G3 [cytosol] + H+ [cytosol]

277. beta-glucuronidase reaction product export atorvastatin-lactone, periplasmatic
   atorvastatin-lactone [cytosol] → atorvastatin-lactone [periplasm]

278. atorvastatin-lactone diffusion extracellular to periplasm
   atorvastatin-lactone [extracellular space] ⇌ atorvastatin-lactone [periplasm]

279. Bis-(P-Hydroxy-Phenyl)-Pyridyl-2-Methane Glucuronide diffusion extracellular to periplasm
   Bis-(P-Hydroxy-Phenyl)-Pyridyl-2-Methane Glucuronide [extracellular space] ⇌ Bis-(P-Hydroxy-Phenyl)-Pyridyl-2-Methane Glucuronide [periplasm]

280. Glucuronate transport in via proton symport Bis-(P-Hydroxy-Phenyl)-Pyridyl-2-Methane Glucuronide, periplasmatic
   Bis-(P-Hydroxy-Phenyl)-Pyridyl-2-Methane Glucuronide [periplasm] + H+ [periplasm] → Bis-(P-Hydroxy-Phenyl)-Pyridyl-2-Methane Glucuronide [cytosol] + H+ [cytosol]

281. beta-glucuronidase reaction product export (Bis-(P-Hydroxyphenyl)-Pyridyl-2-Methane, periplasmatic
   (Bis-(P-Hydroxyphenyl)-Pyridyl-2-Methane [cytosol] → (Bis-(P-Hydroxyphenyl)-Pyridyl-2-Methane [periplasm]

282. (Bis-(P-Hydroxyphenyl)-Pyridyl-2-Methane diffusion extracellular to periplasm
   (Bis-(P-Hydroxyphenyl)-Pyridyl-2-Methane [extracellular space] ⇌ (Bis-(P-Hydroxyphenyl)-Pyridyl-2-Methane [periplasm]

283. beta-glucuronidase reaction product export BILR 355, periplasmatic
   BILR 355 [cytosol] → BILR 355 [periplasm]

284. BILR 355 diffusion extracellular to periplasm
   BILR 355 [extracellular space] ⇌ BILR 355 [periplasm]

285. BILR M10 diffusion extracellular to periplasm
   BILR M10 [extracellular space] ⇌ BILR M10 [periplasm]

286. Glucuronate transport in via proton symport BILR M10, periplasmatic
   BILR M10 [periplasm] + H+ [periplasm] → BILR M10 [cytosol] + H+ [cytosol]

287. BILR M12 diffusion extracellular to periplasm
   BILR M12 [extracellular space] ⇌ BILR M12 [periplasm]

288. Glucuronate transport in via proton symport BILR M12, periplasmatic
   BILR M12 [periplasm] + H+ [periplasm] → BILR M12 [cytosol] + H+ [cytosol]

289. beta-glucuronidase reaction product export BILR M14, periplasmatic
   BILR M14 [cytosol] → BILR M14 [periplasm]

290. BILR M14 diffusion extracellular to periplasm
   BILR M14 [extracellular space] ⇌ BILR M14 [periplasm]

291. BILR M15 diffusion extracellular to periplasm
   BILR M15 [extracellular space] ⇌ BILR M15 [periplasm]

292. Glucuronate transport in via proton symport BILR M15, periplasmatic
   BILR M15 [periplasm] + H+ [periplasm] → BILR M15 [cytosol] + H+ [cytosol]

293. BILR M16 diffusion extracellular to periplasm
   BILR M16 [extracellular space] ⇌ BILR M16 [periplasm]

294. Glucuronate transport in via proton symport BILR M16, periplasmatic
   BILR M16 [periplasm] + H+ [periplasm] → BILR M16 [cytosol] + H+ [cytosol]

295. beta-glucuronidase reaction product export BILR M7, periplasmatic
   BILR M7 [cytosol] → BILR M7 [periplasm]

296. BILR M7 diffusion extracellular to periplasm
   BILR M7 [extracellular space] ⇌ BILR M7 [periplasm]

297. Bosentan Glucuronide diffusion extracellular to periplasm
   Bosentan Glucuronide [extracellular space] ⇌ Bosentan Glucuronide [periplasm]

298. Glucuronate transport in via proton symport Bosentan Glucuronide, periplasmatic
   Bosentan Glucuronide [periplasm] + H+ [periplasm] → Bosentan Glucuronide [cytosol] + H+ [cytosol]

299. beta-glucuronidase reaction product export Bosentan, periplasmatic
   Bosentan [cytosol] → Bosentan [periplasm]

300. Bosentan diffusion extracellular to periplasm
   Bosentan [extracellular space] ⇌ Bosentan [periplasm]

301. Biotin diffusion extracellular to periplasm
   Biotin [extracellular space] ⇌ Biotin [periplasm]

302. Biotin uptake via permease (reversible), periplasmatic
   Biotin [periplasm] ⇌ Biotin [cytosol]

303. butanesulfonate diffusion extracellular to periplasm
   butanesulfonate [extracellular space] ⇌ butanesulfonate [periplasm]

304. butanesulfonate transport via ABC system, periplasmatic
   ATP [cytosol] + butanesulfonate [periplasm] + H2O [cytosol] → ADP [cytosol] + butanesulfonate [cytosol] + H+ [cytosol] + phosphate [cytosol]

305. Benzamide transport via proton symport, periplasm
   Benzamide [periplasm] + H+ [periplasm] ⇌ Benzamide [cytosol] + H+ [cytosol]

306. Benzoic Acid Glucuronide diffusion extracellular to periplasm
   Benzoic Acid Glucuronide [extracellular space] ⇌ Benzoic Acid Glucuronide [periplasm]

307. Glucuronate transport in via proton symport Benzoic Acid Glucuronide, periplasmatic
   Benzoic Acid Glucuronide [periplasm] + H+ [periplasm] → Benzoic Acid Glucuronide [cytosol] + H+ [cytosol]

308. beta-glucuronidase reaction product export Benzoate, periplasmatic
   benzoate [cytosol] → benzoate [periplasm]

309. benzoate diffusion extracellular to periplasm
   benzoate [extracellular space] ⇌ benzoate [periplasm]

310. chenodeoxycholate diffusion extracellular to periplasm
   chenodeoxycholate [extracellular space] ⇌ chenodeoxycholate [periplasm]

311. Bile acid transport, chenodeoxycholate, periplasmatic
   chenodeoxycholate [periplasm] + H+ [periplasm] ⇌ chenodeoxycholate [cytosol] + H+ [cytosol]

312. calcium(2+) diffusion extracellular to periplasm, EC 3.6.3.8
   calcium(2+) [extracellular space] ⇌ calcium(2+) [periplasm]

313. Calcium transport via proton antiport, irreversible, periplasmatic
   calcium(2+) [periplasm] + H+ [cytosol] → calcium(2+) [cytosol] + H+ [periplasm]

314. S-carboxy ibuprofen glucuronide diffusion extracellular to periplasm
   S-carboxy ibuprofen glucuronide [extracellular space] ⇌ S-carboxy ibuprofen glucuronide [periplasm]

315. Glucuronate transport in via proton symport (in),S-carboxy ibuprofen glucuronide, periplasmatic
   S-carboxy ibuprofen glucuronide [periplasm] + H+ [periplasm] → S-carboxy ibuprofen glucuronide [cytosol] + H+ [cytosol]

316. beta-glucuronidase reaction product export,S-carboxy ibuprofen, periplasmatic
   S-carboxy ibuprofen [cytosol] → S-carboxy ibuprofen [periplasm]

317. S-carboxy ibuprofen diffusion extracellular to periplasm
   S-carboxy ibuprofen [extracellular space] ⇌ S-carboxy ibuprofen [periplasm]

318. Cob(I)alamin diffusion extracellular to periplasm
   Cob(I)alamin [extracellular space] ⇌ Cob(I)alamin [periplasm]

319. Cob(1)alamin transport via ABC system, periplasmatic, EC 3.6.3.33
   ATP [cytosol] + Cob(I)alamin [periplasm] + H2O [cytosol] → ADP [cytosol] + Cob(I)alamin [cytosol] + H+ [cytosol] + phosphate [cytosol]

320. Cobalamin secretion, periplasmatic
   Cob(I)alamin [cytosol] → Cob(I)alamin [periplasm]

321. Cob(II)alamin diffusion extracellular to periplasm
   Cob(II)alamin [extracellular space] ⇌ Cob(II)alamin [periplasm]

322. Cob(II)alamin transport via ABC system, periplasmatic
   ATP [cytosol] + Cob(II)alamin [periplasm] + H2O [cytosol] → ADP [cytosol] + Cob(II)alamin [cytosol] + H+ [cytosol] + phosphate [cytosol]

323. Carbamazepine Glucuronide diffusion extracellular to periplasm
   Carbamazepine Glucuronide [extracellular space] ⇌ Carbamazepine Glucuronide [periplasm]

324. Glucuronate transport in via proton symport Carbamazepine Glucuronide, periplasmatic
   Carbamazepine Glucuronide [periplasm] + H+ [periplasm] → Carbamazepine Glucuronide [cytosol] + H+ [cytosol]

325. beta-glucuronidase reaction product export Carbamazepine, periplasmatic
   Carbamazepine [cytosol] → Carbamazepine [periplasm]

326. Carbamazepine diffusion extracellular to periplasm
   Carbamazepine [extracellular space] ⇌ Carbamazepine [periplasm]

327. cadmium transport out via ABC system, periplasmatic
   ATP [cytosol] + Cadmium [cytosol] + H2O [cytosol] → ADP [cytosol] + Cadmium [periplasm] + H+ [cytosol] + phosphate [cytosol]

328. Cadmium diffusion extracellular to periplasm
   Cadmium [extracellular space] ⇌ Cadmium [periplasm]

329. CD6168 Glucuronide diffusion extracellular to periplasm
   CD6168 Glucuronide [extracellular space] ⇌ CD6168 Glucuronide [periplasm]

330. Glucuronate transport in via proton symport CD6168 Glucuronide, periplasmatic
   CD6168 Glucuronide [periplasm] + H+ [periplasm] → CD6168 Glucuronide [cytosol] + H+ [cytosol]

331. beta-glucuronidase reaction product export CD6168, periplasmatic
   CD6168 [cytosol] → CD6168 [periplasm]

332. CD6168 diffusion extracellular to periplasm
   CD6168 [extracellular space] ⇌ CD6168 [periplasm]

333. L-cysteinylglycine diffusion extracellular to periplasm
   L-cysteinylglycine [extracellular space] ⇌ L-cysteinylglycine [periplasm]

334. L-cysteinylglycine transport via ABC system, periplasmatic
   ATP [cytosol] + L-cysteinylglycine [periplasm] + H2O [cytosol] → ADP [cytosol] + L-cysteinylglycine [cytosol] + H+ [cytosol] + phosphate [cytosol]

335. Chloramphenicol 3-Glucuronide diffusion extracellular to periplasm
   Chloramphenicol 3-Glucuronide [extracellular space] ⇌ Chloramphenicol 3-Glucuronide [periplasm]

336. Glucuronate transport in via proton symport Chloramphenicol 3-Glucuronide, periplasmatic
   Chloramphenicol 3-Glucuronide [periplasm] + H+ [periplasm] → Chloramphenicol 3-Glucuronide [cytosol] + H+ [cytosol]

337. beta-glucuronidase reaction product export Chloramphenicol, periplasmatic
   Chloramphenicol [cytosol] → Chloramphenicol [periplasm]

338. Chloramphenicol diffusion extracellular to periplasm
   Chloramphenicol [extracellular space] ⇌ Chloramphenicol [periplasm]

339. Cholate diffusion extracellular to periplasm
   Cholate [extracellular space] ⇌ Cholate [periplasm]

340. Bile acid transport, cholate, periplasmatic
   Cholate [periplasm] + H+ [periplasm] ⇌ Cholate [cytosol] + H+ [cytosol]

341. Choline diffusion extracellular to periplasm
   Choline [extracellular space] ⇌ Choline [periplasm]

342. choline transport via proton symport, reversible, periplasmatic
   Choline [periplasm] + H+ [periplasm] ⇌ Choline [cytosol] + H+ [cytosol]

343. Citrate diffusion extracellular to periplasm
   Citrate [extracellular space] ⇌ Citrate [periplasm]

344. Citrate transport via succinate antiport, periplasmatic
   Citrate [periplasm] + Succinate [cytosol] ⇌ Citrate [cytosol] + Succinate [periplasm]

345. succinate transport via proton symport (2 H), periplasmatic
   2 H+ [periplasm] + Succinate [periplasm] → 2 H+ [cytosol] + Succinate [cytosol]

346. Succinate transport via diffusion, periplasmatic
   Succinate [cytosol] ⇌ Succinate [periplasm]

347. Succintate transport via proton symport (3 H), periplasmatic
   3 H+ [periplasm] + Succinate [periplasm] → 3 H+ [cytosol] + Succinate [cytosol]

348. Succinate diffusion extracellular to periplasm
   Succinate [extracellular space] ⇌ Succinate [periplasm]

349. Carboxycelecoxib Glucuronide diffusion extracellular to periplasm
   Carboxycelecoxib Glucuronide [extracellular space] ⇌ Carboxycelecoxib Glucuronide [periplasm]

350. Glucuronate transport in via proton symport Carboxycelecoxib Glucuronide, periplasmatic
   Carboxycelecoxib Glucuronide [periplasm] + H+ [periplasm] → Carboxycelecoxib Glucuronide [cytosol] + H+ [cytosol]

351. beta-glucuronidase reaction product export Carboxycelecoxib, periplasmatic
   Carboxycelecoxib [cytosol] → Carboxycelecoxib [periplasm]

352. Carboxycelecoxib diffusion extracellular to periplasm
   Carboxycelecoxib [extracellular space] ⇌ Carboxycelecoxib [periplasm]

353. Celecoxib Glucuronide diffusion extracellular to periplasm
   Celecoxib Glucuronide [extracellular space] ⇌ Celecoxib Glucuronide [periplasm]

354. Glucuronate transport in via proton symport Celecoxib Glucuronide, periplasmatic
   Celecoxib Glucuronide [periplasm] + H+ [periplasm] → Celecoxib Glucuronide [cytosol] + H+ [cytosol]

355. beta-glucuronidase reaction product export Celecoxib, periplasmatic
   Celecoxib [cytosol] → Celecoxib [periplasm]

356. Celecoxib diffusion extracellular to periplasm
   Celecoxib [extracellular space] ⇌ Celecoxib [periplasm]

357. beta-glucuronidase reaction product export Clopidogrel Carboxylic Acid, periplasmatic
   Clopidogrel Carboxylic Acid [cytosol] → Clopidogrel Carboxylic Acid [periplasm]

358. Clopidogrel Carboxylic Acid diffusion extracellular to periplasm
   Clopidogrel Carboxylic Acid [extracellular space] ⇌ Clopidogrel Carboxylic Acid [periplasm]

359. Clopidogrel Acyl-Beta-D-Glucuronide diffusion extracellular to periplasm
   Clopidogrel Acyl-Beta-D-Glucuronide [extracellular space] ⇌ Clopidogrel Acyl-Beta-D-Glucuronide [periplasm]

360. Glucuronate transport in via proton symport Clopidogrel Acyl-Beta-D-Glucuronide, periplasmatic
   Clopidogrel Acyl-Beta-D-Glucuronide [periplasm] + H+ [periplasm] → Clopidogrel Acyl-Beta-D-Glucuronide [cytosol] + H+ [cytosol]

361. Chloride diffusion extracellular to periplasm
   Chloride [extracellular space] ⇌ Chloride [periplasm]

362. Major Facilitator(MFS) TCDB:2.A.1.14.6, periplasmatic
   Chloride [periplasm] ⇌ Chloride [cytosol]

363. carbon dioxide diffusion extracellular to periplasm
   CO2 [extracellular space] ⇌ CO2 [periplasm]

364. CO2 Transporter via Diffusion, periplasmatic
   CO2 [periplasm] ⇌ CO2 [cytosol]

365. Co2+ diffusion extracellular to periplasm
   Co2+ [extracellular space] ⇌ Co2+ [periplasm]

366. cobalt transport in/out via permease (no H+), periplasmatic
   Co2+ [cytosol] ⇌ Co2+ [periplasm]

367. L-Carnitine diffusion extracellular to periplasm
   L-Carnitine [extracellular space] ⇌ L-Carnitine [periplasm]

368. Carnitine/butyrobetaine antiporter, periplasmatic
   L-Carnitine [periplasm] + gamma-butyrobetaine [cytosol] ⇌ L-Carnitine [cytosol] + gamma-butyrobetaine [periplasm]

369. gamma-butyrobetaine diffusion extracellular to periplasm
   gamma-butyrobetaine [extracellular space] ⇌ gamma-butyrobetaine [periplasm]

370. beta-glucuronidase reaction product export cerivastatin-M1, periplasmatic
   cerivastatin-M1 [cytosol] → cerivastatin-M1 [periplasm]

371. cerivastatin-M1 diffusion extracellular to periplasm
   cerivastatin-M1 [extracellular space] ⇌ cerivastatin-M1 [periplasm]

372. beta-glucuronidase reaction product export cerivastatin-M23, periplasmatic
   cerivastatin-M23 [cytosol] → cerivastatin-M23 [periplasm]

373. cerivastatin-M23 diffusion extracellular to periplasm
   cerivastatin-M23 [extracellular space] ⇌ cerivastatin-M23 [periplasm]

374. cytosine diffusion extracellular to periplasm
   cytosine [extracellular space] ⇌ cytosine [periplasm]

375. cytosine transport in via proton symport, periplasmatic
   cytosine [periplasm] + H+ [periplasm] → cytosine [cytosol] + H+ [cytosol]

376. crotonobetaine diffusion extracellular to periplasm
   crotonobetaine [extracellular space] ⇌ crotonobetaine [periplasm]

377. Crotonobetaine transport, periplasmatic
   crotonobetaine [cytosol] → crotonobetaine [periplasm]

378. Cu2+ diffusion extracellular to periplasm
   Cu2+ [extracellular space] ⇌ Cu2+ [periplasm]

379. Copper transport via ABC system, periplasmatic
   ATP [cytosol] + Cu2+ [periplasm] + H2O [cytosol] → ADP [cytosol] + Cu2+ [cytosol] + H+ [cytosol] + phosphate [cytosol]

380. Copper export via ATPase, periplasmatic
   ATP [cytosol] + Cu2+ [cytosol] + H2O [cytosol] → ADP [cytosol] + Cu2+ [periplasm] + H+ [cytosol] + phosphate [cytosol]

381. cerivastatin-M1-glucuronide diffusion extracellular to periplasm
   cerivastatin-M1-glucuronide [extracellular space] ⇌ cerivastatin-M1-glucuronide [periplasm]

382. Glucuronate transport in via proton symport cerivastatin-M1-glucuronide, periplasmatic
   cerivastatin-M1-glucuronide [periplasm] + H+ [periplasm] → cerivastatin-M1-glucuronide [cytosol] + H+ [cytosol]

383. cerivastatin-M23-glucuronide diffusion extracellular to periplasm
   cerivastatin-M23-glucuronide [extracellular space] ⇌ cerivastatin-M23-glucuronide [periplasm]

384. Glucuronate transport in via proton symport cerivastatin-M23-glucuronide, periplasmatic
   cerivastatin-M23-glucuronide [periplasm] + H+ [periplasm] → cerivastatin-M23-glucuronide [cytosol] + H+ [cytosol]

385. Cyanate diffusion extracellular to periplasm
   Cyanate [extracellular space] ⇌ Cyanate [periplasm]

386. Cyanate transport via proton symport, periplasmatic
   Cyanate [periplasm] + H+ [periplasm] → Cyanate [cytosol] + H+ [cytosol]

387. Cytidine diffusion extracellular to periplasm
   Cytidine [extracellular space] ⇌ Cytidine [periplasm]

388. cytidine transport in via proton symport, periplasmatic
   Cytidine [periplasm] + H+ [periplasm] → Cytidine [cytosol] + H+ [cytosol]

389. Cytidine Transport in via Sodium Symport, periplasmatic
   Cytidine [periplasm] + Sodium [periplasm] → Cytidine [cytosol] + Sodium [cytosol]

390. Clonazepam diffusion extracellular to periplasm
   Clonazepam [extracellular space] ⇌ Clonazepam [periplasm]

391. Deaminated Amiodarone Glucuronide (M14) diffusion extracellular to periplasm
   Deaminated Amiodarone Glucuronide (M14) [extracellular space] ⇌ Deaminated Amiodarone Glucuronide (M14) [periplasm]

392. Glucuronate transport in via proton symport Deaminated Amiodarone Glucuronide (M14), periplasmatic
   Deaminated Amiodarone Glucuronide (M14) [periplasm] + H+ [periplasm] → Deaminated Amiodarone Glucuronide (M14) [cytosol] + H+ [cytosol]

393. beta-glucuronidase reaction product export Deaminated Amiodarone (M5), periplasmatic
   Deaminated Amiodarone (M5) [cytosol] → Deaminated Amiodarone (M5) [periplasm]

394. Deaminated Amiodarone (M5) diffusion extracellular to periplasm
   Deaminated Amiodarone (M5) [extracellular space] ⇌ Deaminated Amiodarone (M5) [periplasm]

395. 2-deoxyadenosine diffusion extracellular to periplasm
   2-deoxyadenosine [extracellular space] ⇌ 2-deoxyadenosine [periplasm]

396. deoxyadenosine transport in via proton symport reversible, periplasmatic
   2-deoxyadenosine [periplasm] + H+ [periplasm] ⇌ 2-deoxyadenosine [cytosol] + H+ [cytosol]

397. Diclofenac Acyl Glucuronide diffusion extracellular to periplasm
   Diclofenac Acyl Glucuronide [extracellular space] ⇌ Diclofenac Acyl Glucuronide [periplasm]

398. Glucuronate transport in via proton symport Diclofenac Acyl Glucuronide, periplasmatic
   Diclofenac Acyl Glucuronide [periplasm] + H+ [periplasm] → Diclofenac Acyl Glucuronide [cytosol] + H+ [cytosol]

399. beta-glucuronidase reaction product export Diclofenac, periplasmatic
   Diclofenac [cytosol] → Diclofenac [periplasm]

400. Diclofenac diffusion extracellular to periplasm
   Diclofenac [extracellular space] ⇌ Diclofenac [periplasm]

401. deoxycholic acid diffusion extracellular to periplasm
   deoxycholic acid [extracellular space] ⇌ deoxycholic acid [periplasm]

402. Deoxycytidine diffusion extracellular to periplasm
   Deoxycytidine [extracellular space] ⇌ Deoxycytidine [periplasm]

403. deoxycytidine transport in via proton symport reversible, periplasmatic
   Deoxycytidine [periplasm] + H+ [periplasm] ⇌ Deoxycytidine [cytosol] + H+ [cytosol]

404. Di-N-Desethylamiodarone Glucuronide Conjugate (DDEA_Glc)  diffusion extracellular to periplasm
   Di-N-Desethylamiodarone Glucuronide Conjugate (DDEA_Glc) [extracellular space] ⇌ Di-N-Desethylamiodarone Glucuronide Conjugate (DDEA_Glc) [periplasm]

405. Glucuronate transport in via proton symport Di-N-Desethylamiodarone Glucuronide Conjugate (DDEA_Glc), periplasmatic
   Di-N-Desethylamiodarone Glucuronide Conjugate (DDEA_Glc) [periplasm] + H+ [periplasm] → Di-N-Desethylamiodarone Glucuronide Conjugate (DDEA_Glc) [cytosol] + H+ [cytosol]

406. beta-glucuronidase reaction product export Di-N-Desethylamiodarone (DDEA), periplasmatic
   Di-N-Desethylamiodarone (DDEA) [cytosol] → Di-N-Desethylamiodarone (DDEA) [periplasm]

407. Di-N-Desethylamiodarone (DDEA)  diffusion extracellular to periplasm
   Di-N-Desethylamiodarone (DDEA) [extracellular space] ⇌ Di-N-Desethylamiodarone (DDEA) [periplasm]

408. Desmethylastemozole Glucuronide diffusion extracellular to periplasm
   Desmethylastemozole Glucuronide [extracellular space] ⇌ Desmethylastemozole Glucuronide [periplasm]

409. Glucuronate transport in via proton symport Desmethylastemozole Glucuronide, periplasmatic
   Desmethylastemozole Glucuronide [periplasm] + H+ [periplasm] → Desmethylastemozole Glucuronide [cytosol] + H+ [cytosol]

410. beta-glucuronidase reaction product export Desmethylastemizole, periplasmatic
   Desmethylastemizole [cytosol] → Desmethylastemizole [periplasm]

411. Desmethylastemizole diffusion extracellular to periplasm
   Desmethylastemizole [extracellular space] ⇌ Desmethylastemizole [periplasm]

412. Gemcitabine diffusion extracellular to periplasm
   Gemcitabine [extracellular space] ⇌ Gemcitabine [periplasm]

413. Cytidine Deaminase (Gemcitabine), periplasmatic
   Gemcitabine + H2O + H+ → 2,2-Difluorodeoxyuridine + Ammonium  (periplasm)

414. 2,2-Difluorodeoxyuridine diffusion extracellular to periplasm
   2,2-Difluorodeoxyuridine [extracellular space] ⇌ 2,2-Difluorodeoxyuridine [periplasm]

415. glycochenodeoxycholate diffusion extracellular to periplasm
   glycochenodeoxycholate [extracellular space] ⇌ glycochenodeoxycholate [periplasm]

416. Deoxyguanosine diffusion extracellular to periplasm
   Deoxyguanosine [extracellular space] ⇌ Deoxyguanosine [periplasm]

417. deoxyguanosine transport in via proton symport, periplasmatic
   Deoxyguanosine [periplasm] + H+ [periplasm] → Deoxyguanosine [cytosol] + H+ [cytosol]

418. 5,6-Dihydro-5-fluorouracil diffusion extracellular to periplasm
   5,6-Dihydro-5-fluorouracil [extracellular space] ⇌ 5,6-Dihydro-5-fluorouracil [periplasm]

419. 5,6-Dihydro 5-Fluoro Uracil Transport via Faciliated Diffusion, periplasmatic
   5,6-Dihydro-5-fluorouracil [periplasm] ⇌ 5,6-Dihydro-5-fluorouracil [cytosol]

420. 2,3-dihydroxicinnamic acid diffusion extracellular to periplasm
   2,3-dihydroxicinnamic acid [extracellular space] ⇌ 2,3-dihydroxicinnamic acid [periplasm]

421. 2,3-dihydroxicinnamic acid transport in via proton symport reversible, periplasmatic
   2,3-dihydroxicinnamic acid [periplasm] + H+ [periplasm] ⇌ 2,3-dihydroxicinnamic acid [cytosol] + H+ [cytosol]

422. 3-(2,3-Dihydroxyphenyl)propanoate diffusion extracellular to periplasm
   3-(2,3-Dihydroxyphenyl)propanoate [extracellular space] ⇌ 3-(2,3-Dihydroxyphenyl)propanoate [periplasm]

423. 3-(2,3-Dihydroxyphenyl)propanoate transport in via proton symport reversible, periplasmatic
   3-(2,3-Dihydroxyphenyl)propanoate [periplasm] + H+ [periplasm] ⇌ 3-(2,3-Dihydroxyphenyl)propanoate [cytosol] + H+ [cytosol]

424. Digoxin 16-Glucuronide diffusion extracellular to periplasm
   Digoxin 16-Glucuronide [extracellular space] ⇌ Digoxin 16-Glucuronide [periplasm]

425. Glucuronate transport in via proton symport Digoxin 16-Glucuronide, periplasmatic
   Digoxin 16-Glucuronide [periplasm] + H+ [periplasm] → Digoxin 16-Glucuronide [cytosol] + H+ [cytosol]

426. beta-glucuronidase reaction product export Digoxin, periplasmatic
   Digoxin [cytosol] → Digoxin [periplasm]

427. Digoxin diffusion extracellular to periplasm
   Digoxin [extracellular space] ⇌ Digoxin [periplasm]

428. Deoxyinosine diffusion extracellular to periplasm
   Deoxyinosine [extracellular space] ⇌ Deoxyinosine [periplasm]

429. deoxyinosine transport in via proton symport, periplasmatic
   Deoxyinosine [periplasm] + H+ [periplasm] → Deoxyinosine [cytosol] + H+ [cytosol]

430. Deleobuvir Glucuronide diffusion extracellular to periplasm
   Deleobuvir Glucuronide [extracellular space] ⇌ Deleobuvir Glucuronide [periplasm]

431. Glucuronate transport in via proton symport Deleobuvir Glucuronide, periplasmatic
   Deleobuvir Glucuronide [periplasm] + H+ [periplasm] → Deleobuvir Glucuronide [cytosol] + H+ [cytosol]

432. beta-glucuronidase reaction product export Deleobuvir, periplasmatic
   Deleobuvir [cytosol] → Deleobuvir [periplasm]

433. Deleobuvir diffusion extracellular to periplasm
   Deleobuvir [extracellular space] ⇌ Deleobuvir [periplasm]

434. Dimethylamine diffusion extracellular to periplasm
   Dimethylamine [extracellular space] ⇌ Dimethylamine [periplasm]

435. Dimethylamine transport via proton symport, reversible, periplasmatic
   Dimethylamine [periplasm] + H+ [periplasm] ⇌ Dimethylamine [cytosol] + H+ [cytosol]

436. Dimethyl sulfoxide diffusion extracellular to periplasm
   Dimethyl sulfoxide [extracellular space] ⇌ Dimethyl sulfoxide [periplasm]

437. Dimethyl sulfide diffusion extracellular to periplasm
   Dimethyl sulfide [extracellular space] ⇌ Dimethyl sulfide [periplasm]

438. beta-glucuronidase reaction product export 5-O-Desmethyl Donepezil, periplasmatic
   5-O-Desmethyl Donepezil [cytosol] → 5-O-Desmethyl Donepezil [periplasm]

439. 5-O-Desmethyl Donepezil diffusion extracellular to periplasm
   5-O-Desmethyl Donepezil [extracellular space] ⇌ 5-O-Desmethyl Donepezil [periplasm]

440. beta-glucuronidase reaction product export 6-O-Desmethyldonepezil, periplasmatic
   6-O-Desmethyldonepezil [cytosol] → 6-O-Desmethyldonepezil [periplasm]

441. 6-O-Desmethyldonepezil diffusion extracellular to periplasm
   6-O-Desmethyldonepezil [extracellular space] ⇌ 6-O-Desmethyldonepezil [periplasm]

442. Donepezil Metabolite M11 diffusion extracellular to periplasm
   Donepezil Metabolite M11 [extracellular space] ⇌ Donepezil Metabolite M11 [periplasm]

443. Glucuronate transport in via proton symport Donepezil Metabolite M11, periplasmatic
   Donepezil Metabolite M11 [periplasm] + H+ [periplasm] → Donepezil Metabolite M11 [cytosol] + H+ [cytosol]

444. Donepezil Metabolite M12 diffusion extracellular to periplasm
   Donepezil Metabolite M12 [extracellular space] ⇌ Donepezil Metabolite M12 [periplasm]

445. Glucuronate transport in via proton symport Donepezil Metabolite M12, periplasmatic
   Donepezil Metabolite M12 [periplasm] + H+ [periplasm] → Donepezil Metabolite M12 [cytosol] + H+ [cytosol]

446. Donepezil Metabolite M13 diffusion extracellular to periplasm
   Donepezil Metabolite M13 [extracellular space] ⇌ Donepezil Metabolite M13 [periplasm]

447. Glucuronate transport in via proton symport Donepezil Metabolite M13, periplasmatic
   Donepezil Metabolite M13 [periplasm] + H+ [periplasm] → Donepezil Metabolite M13 [cytosol] + H+ [cytosol]

448. Donepezil Metabolite M14 diffusion extracellular to periplasm
   Donepezil Metabolite M14 [extracellular space] ⇌ Donepezil Metabolite M14 [periplasm]

449. Glucuronate transport in via proton symport Donepezil Metabolite M14, periplasmatic
   Donepezil Metabolite M14 [periplasm] + H+ [periplasm] → Donepezil Metabolite M14 [cytosol] + H+ [cytosol]

450. beta-glucuronidase reaction product export Donepezil Metabolite M9, periplasmatic
   Donepezil Metabolite M9 [cytosol] → Donepezil Metabolite M9 [periplasm]

451. Donepezil Metabolite M9 diffusion extracellular to periplasm
   Donepezil Metabolite M9 [extracellular space] ⇌ Donepezil Metabolite M9 [periplasm]

452. Etravarine Dihydroxylated Glucuronide diffusion extracellular to periplasm
   Etravarine Dihydroxylated Glucuronide [extracellular space] ⇌ Etravarine Dihydroxylated Glucuronide [periplasm]

453. Glucuronate transport in via proton symport Etravarine Dihydroxylated Glucuronide, periplasmatic
   Etravarine Dihydroxylated Glucuronide [periplasm] + H+ [periplasm] → Etravarine Dihydroxylated Glucuronide [cytosol] + H+ [cytosol]

Subsystem: Transport, periplasmatic